Bile acid biosynthesis in Homo sapiens (part 3 of 4)
Subsystem of ecModel_batch (SysBioChalmers/EnzymeConstrained_humanModels), a genome-scale metabolic model of Homo sapiens. It holds 548 reactions and 107 genes.

- 0.00038742 prot_P00326 [extracellular] + pmet_HMR_1684_REV [cytosol] => 3alpha,7alpha-dihydroxy-5beta-cholestan-26-al [cytosol] + H+ [cytosol] + NADH [cytosol]. (reversible) (No8), encoded by ADH1C.
- cholesterol [endoplasmic reticulum] + H+ [endoplasmic reticulum] + NADPH [endoplasmic reticulum] + O2 [endoplasmic reticulum] + 5.2659e-08 prot_O95992 [extracellular] => 25-hydroxycholesterol [endoplasmic reticulum] + H2O [endoplasmic reticulum] + NADP+ [endoplasmic reticulum]. (No1), encoded by CH25H.
- cholesterol [endoplasmic reticulum] + H+ [endoplasmic reticulum] + NADPH [endoplasmic reticulum] + O2 [endoplasmic reticulum] + 5.2659e-08 prot_O95992 [extracellular] => 20-hydroxycholesterol [endoplasmic reticulum] + H2O [endoplasmic reticulum] + NADP+ [endoplasmic reticulum]. (No1), encoded by CH25H.
- 20-hydroxycholesterol + NAD+ => pmet_HMR_1783 in the endoplasmic reticulum. (arm), encoded by HSD3B1 or HSD3B2.
- 0.0023148 prot_P14060 [extracellular] + pmet_HMR_1783 [endoplasmic reticulum] => 7alpha-hydroxycholest-4-en-3-one [endoplasmic reticulum] + H+ [endoplasmic reticulum] + NADH [endoplasmic reticulum]. (No1), encoded by HSD3B1.
- 0.0023148 prot_P26439 [extracellular] + pmet_HMR_1783 [endoplasmic reticulum] => 7alpha-hydroxycholest-4-en-3-one [endoplasmic reticulum] + H+ [endoplasmic reticulum] + NADH [endoplasmic reticulum]. (No2), encoded by HSD3B2.
- cholesterol [mitochondria] + H+ [mitochondria] + NADPH [mitochondria] + O2 [mitochondria] + 5.2659e-08 prot_O95992 [extracellular] => 26-hydroxycholesterol [mitochondria] + H2O [mitochondria] + NADP+ [mitochondria]. (No1), encoded by CH25H.
- 26-hydroxycholesterol + NAD+ => H+ + NADH + 7alpha-hydroxycholest-4-en-3-one in the mitochondria. RE2814 (EC 3.5.1.14), no gene assigned.
- 2 H+ + 2 NADPH + 7alpha-hydroxycholest-4-en-3-one => 5beta-cholestane-3alpha,7alpha-diol + 2 NADP+ in the mitochondria. 3Alpha-Hydroxysteroid 3-Dehydrogenase (Si-Specific) (reversible) (EC 1.1.1.50), no gene assigned.
- 5beta-cholestane-3alpha,7alpha-diol + 2 NADP+ => 2 H+ + 2 NADPH + 7alpha-hydroxycholest-4-en-3-one in the mitochondria. 3Alpha-Hydroxysteroid 3-Dehydrogenase (Si-Specific) (EC 1.1.1.50), no gene assigned.
- H+ + NADH + 7alpha-hydroxycholest-4-en-3-one => 26-hydroxycholesterol + NAD+ in the mitochondria. RE2814M (reversible) (EC 3.5.1.14), no gene assigned.
- 26-hydroxycholesterol [mitochondria] + NADP+ [mitochondria] + 0.0038052 prot_Q02318 [extracellular] => 3beta-hydroxy-5-cholestenal [mitochondria] + H+ [mitochondria] + NADPH [mitochondria]. (No1), encoded by CYP27A1.
- 3beta-hydroxy-5-cholestenal [mitochondria] + H2O [mitochondria] + NADP+ [mitochondria] + 0.0038052 prot_Q02318 [extracellular] => 3beta-hydroxy-5-cholestene-27-oate [mitochondria] + 2 H+ [mitochondria] + NADPH [mitochondria]. (No1), encoded by CYP27A1.
- 3beta-hydroxy-5-cholestene-27-oate [mitochondria] + H+ [mitochondria] + NADPH [mitochondria] + O2 [mitochondria] + 0.0038052 prot_Q02318 [extracellular] => 3beta,7alpha-dihydroxy-5-cholestenoate [mitochondria] + H2O [mitochondria] + NADP+ [mitochondria]. (No1), encoded by CYP27A1.
- 3beta,7alpha-dihydroxy-5-cholestenoate [mitochondria] + NADP+ [mitochondria] + 0.0038052 prot_Q02318 [extracellular] => 7alpha-hydroxy-3-oxo-4-cholestenoic acid [mitochondria] + H+ [mitochondria] + NADPH [mitochondria]. (No1), encoded by CYP27A1.
- 3beta-hydroxy-5-cholestene-27-oate [mitochondria] + 2 H+ [mitochondria] + NADPH [mitochondria] + 0.0038052 prot_Q02318 [extracellular] => 3beta-hydroxy-5-cholestenal [mitochondria] + H2O [mitochondria] + NADP+ [mitochondria]. (reversible) (No1), encoded by CYP27A1.
- 3beta-hydroxy-5-cholestenal [mitochondria] + H+ [mitochondria] + NADPH [mitochondria] + 0.0038052 prot_Q02318 [extracellular] => 26-hydroxycholesterol [mitochondria] + NADP+ [mitochondria]. (reversible) (No1), encoded by CYP27A1.
- 26-hydroxycholesterol + H+ + NADPH + O2 => pmet_HMR_1798 in the mitochondria. (arm), encoded by CYP2E1 or CYP27A1.
- 1.177e-05 prot_P05181 [extracellular] + pmet_HMR_1798 [mitochondria] => cholest-5-ene-3beta,7alpha,27-triol [mitochondria] + H2O [mitochondria] + NADP+ [mitochondria]. (No1), encoded by CYP2E1.
- cholest-5-ene-3beta,7alpha,27-triol [mitochondria] + NADPH [mitochondria] + O2 [mitochondria] + 0.0038052 prot_Q02318 [extracellular] => 3beta,7alpha-dihydroxy-5-cholestenoate [mitochondria] + H+ [mitochondria] + H2O [mitochondria] + NADP+ [mitochondria]. (No1), encoded by CYP27A1.
- 0.0038052 prot_Q02318 [extracellular] + pmet_HMR_1798 [mitochondria] => cholest-5-ene-3beta,7alpha,27-triol [mitochondria] + H2O [mitochondria] + NADP+ [mitochondria]. (No2), encoded by CYP27A1.
- H+ + NADH + 7alpha-hydroxycholest-4-en-3-one => pmet_RE1796M_REV in the mitochondria. Steroid Delta-Isomerase (reversible) (arm), encoded by HSD3B1 or HSD3B2.
- 0.00016835 prot_P14060 [extracellular] + pmet_RE1796M_REV [mitochondria] => NAD+ [mitochondria] + 20-hydroxycholesterol [mitochondria]. Steroid Delta-Isomerase (reversible) (No1), encoded by HSD3B1.
- NAD+ + 20-hydroxycholesterol => pmet_RE1796M in the mitochondria. Steroid Delta-Isomerase (arm), encoded by HSD3B1 or HSD3B2.
- 0.0023148 prot_P14060 [extracellular] + pmet_RE1796M [mitochondria] => H+ [mitochondria] + NADH [mitochondria] + 7alpha-hydroxycholest-4-en-3-one [mitochondria]. Steroid Delta-Isomerase (No1), encoded by HSD3B1.
- 0.0023148 prot_P26439 [extracellular] + pmet_RE1796M [mitochondria] => H+ [mitochondria] + NADH [mitochondria] + 7alpha-hydroxycholest-4-en-3-one [mitochondria]. Steroid Delta-Isomerase (No2), encoded by HSD3B2.
- 0.00016835 prot_P26439 [extracellular] + pmet_RE1796M_REV [mitochondria] => NAD+ [mitochondria] + 20-hydroxycholesterol [mitochondria]. Steroid Delta-Isomerase (reversible) (No2), encoded by HSD3B2.
- 5beta-cholestane-3alpha,7alpha-diol [mitochondria] + H+ [mitochondria] + NADPH [mitochondria] + O2 [mitochondria] + 0.0012801 prot_Q02318 [extracellular] => 5beta-cholestane-3alpha,7alpha,26-triol [mitochondria] + H2O [mitochondria] + NADP+ [mitochondria]. (No1), encoded by CYP27A1.
- 5beta-cholestane-3alpha,7alpha,26-triol [mitochondria] + NADP+ [mitochondria] + 0.0038052 prot_Q02318 [extracellular] => 3alpha,7alpha-dihydroxy-5beta-cholestan-26-al [mitochondria] + H+ [mitochondria] + NADPH [mitochondria]. (No1), encoded by CYP27A1.
- 3alpha,7alpha-dihydroxy-5beta-cholestan-26-al [mitochondria] + NADPH [mitochondria] + O2 [mitochondria] + 0.0038052 prot_Q02318 [extracellular] => 3alpha,7alpha-dihydroxy-5beta-cholestanate [mitochondria] + H2O [mitochondria] + NADP+ [mitochondria]. (No1), encoded by CYP27A1.
- 3alpha,7alpha-dihydroxy-5beta-cholestanate [mitochondria] + 2 H+ [mitochondria] + NADPH [mitochondria] + 0.0038052 prot_Q02318 [extracellular] => 3alpha,7alpha-dihydroxy-5beta-cholestan-26-al [mitochondria] + H2O [mitochondria] + NADP+ [mitochondria]. RE1807M (reversible) (No1), encoded by CYP27A1.
- 3alpha,7alpha-dihydroxy-5beta-cholestan-26-al [mitochondria] + H2O [mitochondria] + NADP+ [mitochondria] + 0.0038052 prot_Q02318 [extracellular] => 3alpha,7alpha-dihydroxy-5beta-cholestanate [mitochondria] + 2 H+ [mitochondria] + NADPH [mitochondria]. RE1807M (No1), encoded by CYP27A1.
- 3alpha,7alpha-dihydroxy-5beta-cholestan-26-al [mitochondria] + H+ [mitochondria] + NADH [mitochondria] + 0.0038052 prot_Q02318 [extracellular] => 5beta-cholestane-3alpha,7alpha,26-triol [mitochondria] + NAD+ [mitochondria]. RE1804M (reversible) (No1), encoded by CYP27A1.
- 5beta-cholestane-3alpha,7alpha,26-triol [mitochondria] + H+ [mitochondria] + NADPH [mitochondria] + O2 [mitochondria] + 0.0038052 prot_Q02318 [extracellular] => 3alpha,7alpha-dihydroxy-5beta-cholestan-26-al [mitochondria] + 2 H2O [mitochondria] + NADP+ [mitochondria]. 5-Beta-Cytochrome P450, Family 27, Subfamily A, Polypeptide 1 (No1), encoded by CYP27A1.
- 5beta-cholestane-3alpha,7alpha,26-triol [mitochondria] + NAD+ [mitochondria] + 0.0038052 prot_Q02318 [extracellular] => 3alpha,7alpha-dihydroxy-5beta-cholestan-26-al [mitochondria] + H+ [mitochondria] + NADH [mitochondria]. RE1804M (No1), encoded by CYP27A1.
- 5beta-cholestane-3alpha,7alpha-diol [mitochondria] + H+ [mitochondria] + NADPH [mitochondria] + O2 [mitochondria] + 0.0012801 prot_Q02318 [extracellular] => 5beta-cholestane-3alpha,7alpha,27-triol [mitochondria] + H2O [mitochondria] + NADP+ [mitochondria]. (No1), encoded by CYP27A1.
- 5beta-cholestane-3alpha,7alpha,27-triol [mitochondria] + NAD+ [mitochondria] + 0.0038052 prot_Q02318 [extracellular] => 3alpha,7alpha-dihydroxy-5beta-cholestan-27-al [mitochondria] + H+ [mitochondria] + NADH [mitochondria]. (No1), encoded by CYP27A1.
- 3alpha,7alpha-dihydroxy-5beta-cholestan-27-al [mitochondria] + H2O [mitochondria] + NADP+ [mitochondria] + 0.0038052 prot_Q02318 [extracellular] => 3alpha,7alpha-dihydroxy-5beta-cholestanate [mitochondria] + H+ [mitochondria] + NADPH [mitochondria]. (No1), encoded by CYP27A1.
- 5beta-cholestane-3alpha,7alpha-diol [mitochondria] + H+ [mitochondria] + NADPH [mitochondria] + O2 [mitochondria] + 0.0012801 prot_Q02318 [extracellular] => H2O [mitochondria] + NADP+ [mitochondria] + 5Beta-Cholestane-3Alpha,7Alpha,27-Triol [mitochondria]. RE1826M (No1), encoded by CYP27A1.
- cholesterol [endoplasmic reticulum] + H+ [endoplasmic reticulum] + NADPH [endoplasmic reticulum] + O2 [endoplasmic reticulum] + 5.2659e-08 prot_O95992 [extracellular] => 26-hydroxycholesterol [endoplasmic reticulum] + H2O [endoplasmic reticulum] + NADP+ [endoplasmic reticulum]. (No1), encoded by CH25H.
- 26-hydroxycholesterol + NAD+ => 7alpha-hydroxycholest-4-en-3-one + H+ + NADH in the endoplasmic reticulum. HMR_1787, no gene assigned.
- 26-hydroxycholesterol [endoplasmic reticulum] + H+ [endoplasmic reticulum] + NADPH [endoplasmic reticulum] + O2 [endoplasmic reticulum] + 0.0084175 prot_O75881 [extracellular] => H2O [endoplasmic reticulum] + NADP+ [endoplasmic reticulum] + cholest-5-ene-3beta,7alpha,27-triol [endoplasmic reticulum]. Oxysterol 7Alpha-Hydroxylase (No1), encoded by CYP7B1.
- cholesterol [cytosol] + H+ [cytosol] + NADPH [cytosol] + O2 [cytosol] + 5.2659e-08 prot_O95992 [extracellular] => 26-hydroxycholesterol [cytosol] + H2O [cytosol] + NADP+ [cytosol]. (No1), encoded by CH25H.
- 26-hydroxycholesterol + NADP+ => H+ + NADPH + 3beta-hydroxy-5-cholestenal in the cytosol. RE1827 (EC 5.3.3.1), no gene assigned.
- H2O + NADP+ + 3beta-hydroxy-5-cholestenal => 2 H+ + NADPH + 3beta-hydroxy-5-cholestene-27-oate in the cytosol. RE1830 (EC 1.14.13.67), no gene assigned.
- H+ + NADPH + O2 + 3beta-hydroxy-5-cholestene-27-oate => H2O + NADP+ + 3beta,7alpha-dihydroxy-5-cholestenoate in the cytosol. RE1828, no gene assigned.
- 2 H+ + NADPH + 3beta-hydroxy-5-cholestene-27-oate => H2O + NADP+ + 3beta-hydroxy-5-cholestenal in the cytosol. RE1830C (reversible) (EC 1.14.13.67), no gene assigned.
- H2O + NADP+ + 3beta-hydroxy-5-cholestenal => 2 H+ + lithocholate + NADPH in the cytosol. Formation of Lithocholic Acid, no gene assigned. Closed in the default model.
- H+ + NADPH + 3beta-hydroxy-5-cholestenal => 26-hydroxycholesterol + NADP+ in the cytosol. RE1827C (reversible) (EC 5.3.3.1), no gene assigned.
- 26-hydroxycholesterol + H+ + NADPH + O2 => pmet_HMR_1797 in the cytosol. (arm), encoded by CYP2E1 or CYP27A1.
- 1.177e-05 prot_P05181 [extracellular] + pmet_HMR_1797 [cytosol] => cholest-5-ene-3beta,7alpha,27-triol [cytosol] + H2O [cytosol] + NADP+ [cytosol]. (No1), encoded by CYP2E1.
- 0.0038052 prot_Q02318 [extracellular] + pmet_HMR_1797 [cytosol] => cholest-5-ene-3beta,7alpha,27-triol [cytosol] + H2O [cytosol] + NADP+ [cytosol]. (No2), encoded by CYP27A1.
- 5beta-cholestan-3alpha,7alpha,12alpha-triol [endoplasmic reticulum] + H+ [endoplasmic reticulum] + NADPH [endoplasmic reticulum] + O2 [endoplasmic reticulum] + 2.1786e-05 prot_P08684 [extracellular] => 5beta-cholestane-3alpha,7alpha,12alpha,25-tetrol [endoplasmic reticulum] + H2O [endoplasmic reticulum] + NADP+ [endoplasmic reticulum]. (No1), encoded by CYP3A4.
- 5beta-cholestane-3alpha,7alpha,12alpha,25-tetrol [endoplasmic reticulum] + H+ [endoplasmic reticulum] + NADPH [endoplasmic reticulum] + O2 [endoplasmic reticulum] + 0.0038052 prot_Q02318 [extracellular] => 5beta-cholestane-3alpha,7alpha,12alpha,24s,25-pentol [endoplasmic reticulum] + H2O [endoplasmic reticulum] + NADP+ [endoplasmic reticulum]. (No1), encoded by CYP27A1.
- 5beta-cholestane-3alpha,7alpha,12alpha,24s,25-pentol + NADP+ => pmet_HMR_1813_REV in the endoplasmic reticulum. (reversible) (arm), encoded by HSD17B14 or HSD3B7 or DHRS2 or HTATIP2 or ENSG00000112474 or RDH10 or MDH1B or RDH12 or CBR4 or CTBP1 or RDH13 or BDH2 or HSD11B1L or SDR9C7 or SDR16C5 or HSD11B2 or SDR42E2 or SDR42E1 or WWOX or AKR1C1 or ADH5 or AKR1B10 or HSD17B11 or AKR1C4 or HSD17B8 or ENSG00000225312 or AKR1B15 or ENSG00000228357 or ENSG00000228712 or ENSG00000232357 or RDH14.
- 1.1067e-06 prot_Q9BPX1 [extracellular] + pmet_HMR_1813_REV [endoplasmic reticulum] => 3alpha,7alpha,12alpha,25-tetrahydroxy-5beta-cholestane-24-one [endoplasmic reticulum] + H+ [endoplasmic reticulum] + NADPH [endoplasmic reticulum]. (reversible) (No1), encoded by HSD17B14.
- 3alpha,7alpha,12alpha,25-tetrahydroxy-5beta-cholestane-24-one + H+ + NADPH => pmet_HMR_1813 in the endoplasmic reticulum. (arm), encoded by HSD17B14 or HSD3B7 or DHRS2 or HTATIP2 or ENSG00000112474 or RDH10 or MDH1B or RDH12 or CBR4 or CTBP1 or RDH13 or BDH2 or HSD11B1L or SDR9C7 or SDR16C5 or HSD11B2 or SDR42E2 or SDR42E1 or WWOX or AKR1C1 or ADH5 or AKR1B10 or HSD17B11 or AKR1C4 or HSD17B8 or ENSG00000225312 or AKR1B15 or ENSG00000228357 or ENSG00000228712 or ENSG00000232357 or RDH14.
- 1.5518e-06 prot_Q9BPX1 [extracellular] + pmet_HMR_1813 [endoplasmic reticulum] => 5beta-cholestane-3alpha,7alpha,12alpha,24s,25-pentol [endoplasmic reticulum] + NADP+ [endoplasmic reticulum]. (No1), encoded by HSD17B14.
- 0.0015753 prot_Q9H2F3 [extracellular] + pmet_HMR_1813 [endoplasmic reticulum] => 5beta-cholestane-3alpha,7alpha,12alpha,24s,25-pentol [endoplasmic reticulum] + NADP+ [endoplasmic reticulum]. (No2), encoded by HSD3B7.
- 1.5518e-06 prot_Q13268 [extracellular] + pmet_HMR_1813 [endoplasmic reticulum] => 5beta-cholestane-3alpha,7alpha,12alpha,24s,25-pentol [endoplasmic reticulum] + NADP+ [endoplasmic reticulum]. (No3), encoded by DHRS2.
- 1.5518e-06 prot_Q9BUP3 [extracellular] + pmet_HMR_1813 [endoplasmic reticulum] => 5beta-cholestane-3alpha,7alpha,12alpha,24s,25-pentol [endoplasmic reticulum] + NADP+ [endoplasmic reticulum]. (No4), encoded by HTATIP2.
- 4.7893e-05 prot_Q92506 [extracellular] + pmet_HMR_1813 [endoplasmic reticulum] => 5beta-cholestane-3alpha,7alpha,12alpha,24s,25-pentol [endoplasmic reticulum] + NADP+ [endoplasmic reticulum]. (No5), encoded by ENSG00000112474.
- 0.50505 prot_Q8IZV5 [extracellular] + pmet_HMR_1813 [endoplasmic reticulum] => 5beta-cholestane-3alpha,7alpha,12alpha,24s,25-pentol [endoplasmic reticulum] + NADP+ [endoplasmic reticulum]. (No6), encoded by RDH10.
- 1.5518e-06 prot_Q5I0G3 [extracellular] + pmet_HMR_1813 [endoplasmic reticulum] => 5beta-cholestane-3alpha,7alpha,12alpha,24s,25-pentol [endoplasmic reticulum] + NADP+ [endoplasmic reticulum]. (No7), encoded by MDH1B.
- 1.5518e-06 prot_Q96NR8 [extracellular] + pmet_HMR_1813 [endoplasmic reticulum] => 5beta-cholestane-3alpha,7alpha,12alpha,24s,25-pentol [endoplasmic reticulum] + NADP+ [endoplasmic reticulum]. (No8), encoded by RDH12.
- 1.5518e-06 prot_Q8N4T8 [extracellular] + pmet_HMR_1813 [endoplasmic reticulum] => 5beta-cholestane-3alpha,7alpha,12alpha,24s,25-pentol [endoplasmic reticulum] + NADP+ [endoplasmic reticulum]. (No9), encoded by CBR4.
- 1.5518e-06 prot_Q13363 [extracellular] + pmet_HMR_1813 [endoplasmic reticulum] => 5beta-cholestane-3alpha,7alpha,12alpha,24s,25-pentol [endoplasmic reticulum] + NADP+ [endoplasmic reticulum]. (No10), encoded by CTBP1.
- 1.5518e-06 prot_Q8NBN7 [extracellular] + pmet_HMR_1813 [endoplasmic reticulum] => 5beta-cholestane-3alpha,7alpha,12alpha,24s,25-pentol [endoplasmic reticulum] + NADP+ [endoplasmic reticulum]. (No11), encoded by RDH13.
- 0.00054825 prot_Q9BUT1 [extracellular] + pmet_HMR_1813 [endoplasmic reticulum] => 5beta-cholestane-3alpha,7alpha,12alpha,24s,25-pentol [endoplasmic reticulum] + NADP+ [endoplasmic reticulum]. (No12), encoded by BDH2.
- 1.5518e-06 prot_Q7Z5J1 [extracellular] + pmet_HMR_1813 [endoplasmic reticulum] => 5beta-cholestane-3alpha,7alpha,12alpha,24s,25-pentol [endoplasmic reticulum] + NADP+ [endoplasmic reticulum]. (No13), encoded by HSD11B1L.
- 1.5518e-06 prot_Q8NEX9 [extracellular] + pmet_HMR_1813 [endoplasmic reticulum] => 5beta-cholestane-3alpha,7alpha,12alpha,24s,25-pentol [endoplasmic reticulum] + NADP+ [endoplasmic reticulum]. (No14), encoded by SDR9C7.
- 0.013889 prot_Q8N3Y7 [extracellular] + pmet_HMR_1813 [endoplasmic reticulum] => 5beta-cholestane-3alpha,7alpha,12alpha,24s,25-pentol [endoplasmic reticulum] + NADP+ [endoplasmic reticulum]. (No15), encoded by SDR16C5.
- 1.5518e-06 prot_P80365 [extracellular] + pmet_HMR_1813 [endoplasmic reticulum] => 5beta-cholestane-3alpha,7alpha,12alpha,24s,25-pentol [endoplasmic reticulum] + NADP+ [endoplasmic reticulum]. (No16), encoded by HSD11B2.
- 1.5518e-06 prot_A6NKP2 [extracellular] + pmet_HMR_1813 [endoplasmic reticulum] => 5beta-cholestane-3alpha,7alpha,12alpha,24s,25-pentol [endoplasmic reticulum] + NADP+ [endoplasmic reticulum]. (No17), encoded by SDR42E2.
- 1.5518e-06 prot_Q8WUS8 [extracellular] + pmet_HMR_1813 [endoplasmic reticulum] => 5beta-cholestane-3alpha,7alpha,12alpha,24s,25-pentol [endoplasmic reticulum] + NADP+ [endoplasmic reticulum]. (No18), encoded by SDR42E1.
- 1.5518e-06 prot_Q9NZC7 [extracellular] + pmet_HMR_1813 [endoplasmic reticulum] => 5beta-cholestane-3alpha,7alpha,12alpha,24s,25-pentol [endoplasmic reticulum] + NADP+ [endoplasmic reticulum]. (No19), encoded by WWOX.
- 0.00019425 prot_Q04828 [extracellular] + pmet_HMR_1813 [endoplasmic reticulum] => 5beta-cholestane-3alpha,7alpha,12alpha,24s,25-pentol [endoplasmic reticulum] + NADP+ [endoplasmic reticulum]. (No20), encoded by AKR1C1.
- 5.7774e-08 prot_P11766 [extracellular] + pmet_HMR_1813 [endoplasmic reticulum] => 5beta-cholestane-3alpha,7alpha,12alpha,24s,25-pentol [endoplasmic reticulum] + NADP+ [endoplasmic reticulum]. (No21), encoded by ADH5.
- 1.5518e-06 prot_O60218 [extracellular] + pmet_HMR_1813 [endoplasmic reticulum] => 5beta-cholestane-3alpha,7alpha,12alpha,24s,25-pentol [endoplasmic reticulum] + NADP+ [endoplasmic reticulum]. (No22), encoded by AKR1B10.
- 4.7893e-05 prot_Q8NBQ5 [extracellular] + pmet_HMR_1813 [endoplasmic reticulum] => 5beta-cholestane-3alpha,7alpha,12alpha,24s,25-pentol [endoplasmic reticulum] + NADP+ [endoplasmic reticulum]. (No23), encoded by HSD17B11.
- 0.0036075 prot_P17516 [extracellular] + pmet_HMR_1813 [endoplasmic reticulum] => 5beta-cholestane-3alpha,7alpha,12alpha,24s,25-pentol [endoplasmic reticulum] + NADP+ [endoplasmic reticulum]. (No24), encoded by AKR1C4.
- 4.7893e-05 prot_C9JRZ8 [extracellular] + pmet_HMR_1813 [endoplasmic reticulum] => 5beta-cholestane-3alpha,7alpha,12alpha,24s,25-pentol [endoplasmic reticulum] + NADP+ [endoplasmic reticulum]. (No25), encoded by HSD17B8.
- 1.5518e-06 prot_Q9HBH5 [extracellular] + pmet_HMR_1813 [endoplasmic reticulum] => 5beta-cholestane-3alpha,7alpha,12alpha,24s,25-pentol [endoplasmic reticulum] + NADP+ [endoplasmic reticulum]. (No26), encoded by ENSG00000225312.
- 0.0015753 prot_Q9H2F3 [extracellular] + pmet_HMR_1813_REV [endoplasmic reticulum] => 3alpha,7alpha,12alpha,25-tetrahydroxy-5beta-cholestane-24-one [endoplasmic reticulum] + H+ [endoplasmic reticulum] + NADPH [endoplasmic reticulum]. (reversible) (No2), encoded by HSD3B7.
- 1.1067e-06 prot_Q13268 [extracellular] + pmet_HMR_1813_REV [endoplasmic reticulum] => 3alpha,7alpha,12alpha,25-tetrahydroxy-5beta-cholestane-24-one [endoplasmic reticulum] + H+ [endoplasmic reticulum] + NADPH [endoplasmic reticulum]. (reversible) (No3), encoded by DHRS2.
- 1.1067e-06 prot_Q9BUP3 [extracellular] + pmet_HMR_1813_REV [endoplasmic reticulum] => 3alpha,7alpha,12alpha,25-tetrahydroxy-5beta-cholestane-24-one [endoplasmic reticulum] + H+ [endoplasmic reticulum] + NADPH [endoplasmic reticulum]. (reversible) (No4), encoded by HTATIP2.
- 4.7893e-05 prot_Q92506 [extracellular] + pmet_HMR_1813_REV [endoplasmic reticulum] => 3alpha,7alpha,12alpha,25-tetrahydroxy-5beta-cholestane-24-one [endoplasmic reticulum] + H+ [endoplasmic reticulum] + NADPH [endoplasmic reticulum]. (reversible) (No5), encoded by ENSG00000112474.
- 0.15432 prot_Q8IZV5 [extracellular] + pmet_HMR_1813_REV [endoplasmic reticulum] => 3alpha,7alpha,12alpha,25-tetrahydroxy-5beta-cholestane-24-one [endoplasmic reticulum] + H+ [endoplasmic reticulum] + NADPH [endoplasmic reticulum]. (reversible) (No6), encoded by RDH10.
- 1.1067e-06 prot_Q5I0G3 [extracellular] + pmet_HMR_1813_REV [endoplasmic reticulum] => 3alpha,7alpha,12alpha,25-tetrahydroxy-5beta-cholestane-24-one [endoplasmic reticulum] + H+ [endoplasmic reticulum] + NADPH [endoplasmic reticulum]. (reversible) (No7), encoded by MDH1B.
- 1.1067e-06 prot_Q96NR8 [extracellular] + pmet_HMR_1813_REV [endoplasmic reticulum] => 3alpha,7alpha,12alpha,25-tetrahydroxy-5beta-cholestane-24-one [endoplasmic reticulum] + H+ [endoplasmic reticulum] + NADPH [endoplasmic reticulum]. (reversible) (No8), encoded by RDH12.
- 1.1067e-06 prot_Q8N4T8 [extracellular] + pmet_HMR_1813_REV [endoplasmic reticulum] => 3alpha,7alpha,12alpha,25-tetrahydroxy-5beta-cholestane-24-one [endoplasmic reticulum] + H+ [endoplasmic reticulum] + NADPH [endoplasmic reticulum]. (reversible) (No9), encoded by CBR4.
- 1.1067e-06 prot_Q13363 [extracellular] + pmet_HMR_1813_REV [endoplasmic reticulum] => 3alpha,7alpha,12alpha,25-tetrahydroxy-5beta-cholestane-24-one [endoplasmic reticulum] + H+ [endoplasmic reticulum] + NADPH [endoplasmic reticulum]. (reversible) (No10), encoded by CTBP1.
- 1.1067e-06 prot_Q8NBN7 [extracellular] + pmet_HMR_1813_REV [endoplasmic reticulum] => 3alpha,7alpha,12alpha,25-tetrahydroxy-5beta-cholestane-24-one [endoplasmic reticulum] + H+ [endoplasmic reticulum] + NADPH [endoplasmic reticulum]. (reversible) (No11), encoded by RDH13.
- 0.00054825 prot_Q9BUT1 [extracellular] + pmet_HMR_1813_REV [endoplasmic reticulum] => 3alpha,7alpha,12alpha,25-tetrahydroxy-5beta-cholestane-24-one [endoplasmic reticulum] + H+ [endoplasmic reticulum] + NADPH [endoplasmic reticulum]. (reversible) (No12), encoded by BDH2.
- 1.1067e-06 prot_Q7Z5J1 [extracellular] + pmet_HMR_1813_REV [endoplasmic reticulum] => 3alpha,7alpha,12alpha,25-tetrahydroxy-5beta-cholestane-24-one [endoplasmic reticulum] + H+ [endoplasmic reticulum] + NADPH [endoplasmic reticulum]. (reversible) (No13), encoded by HSD11B1L.
- 1.1067e-06 prot_Q8NEX9 [extracellular] + pmet_HMR_1813_REV [endoplasmic reticulum] => 3alpha,7alpha,12alpha,25-tetrahydroxy-5beta-cholestane-24-one [endoplasmic reticulum] + H+ [endoplasmic reticulum] + NADPH [endoplasmic reticulum]. (reversible) (No14), encoded by SDR9C7.
- 0.013889 prot_Q8N3Y7 [extracellular] + pmet_HMR_1813_REV [endoplasmic reticulum] => 3alpha,7alpha,12alpha,25-tetrahydroxy-5beta-cholestane-24-one [endoplasmic reticulum] + H+ [endoplasmic reticulum] + NADPH [endoplasmic reticulum]. (reversible) (No15), encoded by SDR16C5.
- 1.1067e-06 prot_P80365 [extracellular] + pmet_HMR_1813_REV [endoplasmic reticulum] => 3alpha,7alpha,12alpha,25-tetrahydroxy-5beta-cholestane-24-one [endoplasmic reticulum] + H+ [endoplasmic reticulum] + NADPH [endoplasmic reticulum]. (reversible) (No16), encoded by HSD11B2.
- 1.1067e-06 prot_A6NKP2 [extracellular] + pmet_HMR_1813_REV [endoplasmic reticulum] => 3alpha,7alpha,12alpha,25-tetrahydroxy-5beta-cholestane-24-one [endoplasmic reticulum] + H+ [endoplasmic reticulum] + NADPH [endoplasmic reticulum]. (reversible) (No17), encoded by SDR42E2.
- 1.1067e-06 prot_Q8WUS8 [extracellular] + pmet_HMR_1813_REV [endoplasmic reticulum] => 3alpha,7alpha,12alpha,25-tetrahydroxy-5beta-cholestane-24-one [endoplasmic reticulum] + H+ [endoplasmic reticulum] + NADPH [endoplasmic reticulum]. (reversible) (No18), encoded by SDR42E1.
- 1.1067e-06 prot_Q9NZC7 [extracellular] + pmet_HMR_1813_REV [endoplasmic reticulum] => 3alpha,7alpha,12alpha,25-tetrahydroxy-5beta-cholestane-24-one [endoplasmic reticulum] + H+ [endoplasmic reticulum] + NADPH [endoplasmic reticulum]. (reversible) (No19), encoded by WWOX.
- 0.00018275 prot_Q04828 [extracellular] + pmet_HMR_1813_REV [endoplasmic reticulum] => 3alpha,7alpha,12alpha,25-tetrahydroxy-5beta-cholestane-24-one [endoplasmic reticulum] + H+ [endoplasmic reticulum] + NADPH [endoplasmic reticulum]. (reversible) (No20), encoded by AKR1C1.
- 9.812e-07 prot_P11766 [extracellular] + pmet_HMR_1813_REV [endoplasmic reticulum] => 3alpha,7alpha,12alpha,25-tetrahydroxy-5beta-cholestane-24-one [endoplasmic reticulum] + H+ [endoplasmic reticulum] + NADPH [endoplasmic reticulum]. (reversible) (No21), encoded by ADH5.
- 1.1067e-06 prot_O60218 [extracellular] + pmet_HMR_1813_REV [endoplasmic reticulum] => 3alpha,7alpha,12alpha,25-tetrahydroxy-5beta-cholestane-24-one [endoplasmic reticulum] + H+ [endoplasmic reticulum] + NADPH [endoplasmic reticulum]. (reversible) (No22), encoded by AKR1B10.
- 4.7893e-05 prot_Q8NBQ5 [extracellular] + pmet_HMR_1813_REV [endoplasmic reticulum] => 3alpha,7alpha,12alpha,25-tetrahydroxy-5beta-cholestane-24-one [endoplasmic reticulum] + H+ [endoplasmic reticulum] + NADPH [endoplasmic reticulum]. (reversible) (No23), encoded by HSD17B11.
- 1.1067e-06 prot_P17516 [extracellular] + pmet_HMR_1813_REV [endoplasmic reticulum] => 3alpha,7alpha,12alpha,25-tetrahydroxy-5beta-cholestane-24-one [endoplasmic reticulum] + H+ [endoplasmic reticulum] + NADPH [endoplasmic reticulum]. (reversible) (No24), encoded by AKR1C4.
- 4.7893e-05 prot_C9JRZ8 [extracellular] + pmet_HMR_1813_REV [endoplasmic reticulum] => 3alpha,7alpha,12alpha,25-tetrahydroxy-5beta-cholestane-24-one [endoplasmic reticulum] + H+ [endoplasmic reticulum] + NADPH [endoplasmic reticulum]. (reversible) (No25), encoded by HSD17B8.
- 1.1067e-06 prot_Q9HBH5 [extracellular] + pmet_HMR_1813_REV [endoplasmic reticulum] => 3alpha,7alpha,12alpha,25-tetrahydroxy-5beta-cholestane-24-one [endoplasmic reticulum] + H+ [endoplasmic reticulum] + NADPH [endoplasmic reticulum]. (reversible) (No26), encoded by ENSG00000225312.
- 5beta-cholestane-3alpha,7alpha,12alpha,25-tetrol [endoplasmic reticulum] + H+ [endoplasmic reticulum] + NADPH [endoplasmic reticulum] + O2 [endoplasmic reticulum] + 2.1786e-05 prot_P08684 [extracellular] => 5beta-cholestane-3alpha,7alpha,12alpha,23,25-pentol [endoplasmic reticulum] + H2O [endoplasmic reticulum] + NADP+ [endoplasmic reticulum]. (No1), encoded by CYP3A4.
- 5beta-cholestane-3alpha,7alpha,12alpha,25-tetrol [endoplasmic reticulum] + H+ [endoplasmic reticulum] + NADPH [endoplasmic reticulum] + O2 [endoplasmic reticulum] + 2.1786e-05 prot_P08684 [extracellular] => 5beta-cholestane-3alpha,7alpha,12alpha,24r,25-pentol [endoplasmic reticulum] + H2O [endoplasmic reticulum] + NADP+ [endoplasmic reticulum]. (No1), encoded by CYP3A4.
- 5beta-cholestane-3alpha,7alpha,12alpha,25-tetrol [endoplasmic reticulum] + H+ [endoplasmic reticulum] + NADPH [endoplasmic reticulum] + O2 [endoplasmic reticulum] + 2.1786e-05 prot_P08684 [extracellular] => 5beta-cholestane-3alpha,7alpha,12alpha,25,27-pentol [endoplasmic reticulum] + H2O [endoplasmic reticulum] + NADP+ [endoplasmic reticulum]. (No1), encoded by CYP3A4.
- cholate [endoplasmic reticulum] + H2O [endoplasmic reticulum] + NADP+ [endoplasmic reticulum] + 0.0023148 prot_P22680 [extracellular] => 3alpha,12alpha-dihydroxy-5beta-cholanate [endoplasmic reticulum] + H+ [endoplasmic reticulum] + NADPH [endoplasmic reticulum] + O2 [endoplasmic reticulum]. (No1), encoded by CYP7A1.
- 3alpha,12alpha-dihydroxy-5beta-cholanate + ATP + CoA => pmet_HMR_1833 in the endoplasmic reticulum. (arm), encoded by SLC27A5 or SLC27A2.
- 0.00017815 prot_Q9Y2P5 [extracellular] + pmet_HMR_1833 [endoplasmic reticulum] => AMP [endoplasmic reticulum] + deoxycholoyl-CoA [endoplasmic reticulum] + PPi [endoplasmic reticulum]. (No1), encoded by SLC27A5.
- AMP + deoxycholoyl-CoA + PPi => pmet_HMR_1833_REV in the endoplasmic reticulum. (reversible) (arm), encoded by SLC27A5 or SLC27A2.
- 0.00017815 prot_Q9Y2P5 [extracellular] + pmet_HMR_1833_REV [endoplasmic reticulum] => 3alpha,12alpha-dihydroxy-5beta-cholanate [endoplasmic reticulum] + ATP [endoplasmic reticulum] + CoA [endoplasmic reticulum]. (reversible) (No1), encoded by SLC27A5.
- 3alpha,12alpha-dihydroxy-5beta-cholanate + UDP-glucuronate => pmet_DCA24GSr in the endoplasmic reticulum. UDP-Glucuronosyltransferase (UGT) ER (deoxycholic acid) (arm), encoded by UGT2B7 or UGT2A1.
- 1.9399e-07 prot_P16662 [extracellular] + pmet_DCA24GSr [endoplasmic reticulum] => UDP [endoplasmic reticulum] + Deoxycholic acid-24glucuronide, CDA-24G [endoplasmic reticulum]. UDP-Glucuronosyltransferase (UGT) ER (deoxycholic acid) (No1), encoded by UGT2B7.
- 1.9399e-07 prot_Q9Y4X1 [extracellular] + pmet_DCA24GSr [endoplasmic reticulum] => UDP [endoplasmic reticulum] + Deoxycholic acid-24glucuronide, CDA-24G [endoplasmic reticulum]. UDP-Glucuronosyltransferase (UGT) ER (deoxycholic acid) (No2), encoded by UGT2A1.
- 3alpha,12alpha-dihydroxy-5beta-cholanate + UDP-glucuronate => pmet_DCA3GSr in the endoplasmic reticulum. UDP-Glucuronosyltransferase (UGT) ER (deoxycholic acid) (arm), encoded by UGT2B7 or UGT2A1.
- 1.9399e-07 prot_P16662 [extracellular] + pmet_DCA3GSr [endoplasmic reticulum] => UDP [endoplasmic reticulum] + Deoxycholic acid-3glucuronide, CDA-3G [endoplasmic reticulum]. UDP-Glucuronosyltransferase (UGT) ER (deoxycholic acid) (No1), encoded by UGT2B7.